One subsystem of AGORA2 Escherichia coli KTE130, a genome-scale metabolic model of Escherichia coli KTE130, version 2.01: 1160 reactions (part 4 of 6).

579. Glycine betaine transport via ABC system, periplasmatic
   ATP [cytosol] + glycine betaine [periplasm] + Water [cytosol] => ADP [cytosol] + glycine betaine [cytosol] + proton [cytosol] + hydrogenphosphate [cytosol]

580. Glycine betaine transport via proton symport, reversible, periplasmatic
   glycine betaine [periplasm] + proton [periplasm] <=> glycine betaine [cytosol] + proton [cytosol]

581. Glycerol 3-phosphate diffusion extracellular to periplasm
   Glycerol 3-phosphate [extracellular space] <=> Glycerol 3-phosphate [periplasm]

582. sn-Glycerol 3-phosphate transport via ABC system, periplasmatic, EC 3.6.3.20
   ATP [cytosol] + Glycerol 3-phosphate [periplasm] + Water [cytosol] => ADP [cytosol] + Glycerol 3-phosphate [cytosol] + proton [cytosol] + hydrogenphosphate [cytosol]

583. glycerol-3-phosphate transport in via proton symport irreversible, periplasmatic
   Glycerol 3-phosphate [periplasm] + proton [periplasm] => Glycerol 3-phosphate [cytosol] + proton [cytosol]

584. glycolate diffusion extracellular to periplasm
   glycolate [extracellular space] <=> glycolate [periplasm]

585. glycolate transport via proton symport, reversible, periplasmatic
   glycolate [periplasm] + proton [periplasm] <=> glycolate [cytosol] + proton [cytosol]

586. Gly-Cys diffusion extracellular to periplasm
   Gly-Cys [extracellular space] <=> Gly-Cys [periplasm]

587. Gly-Cys ABC transporter, periplasmatic
   ATP [cytosol] + Gly-Cys [periplasm] + Water [cytosol] => ADP [cytosol] + Gly-Cys [cytosol] + proton [cytosol] + hydrogenphosphate [cytosol]

588. Glycerol diffusion extracellular to periplasm
   Glycerol [extracellular space] <=> Glycerol [periplasm]

589. Glycerol Transport via Channel, periplasmatic
   Glycerol [cytosol] <=> Glycerol [periplasm]

590. Glycyl-L-glutamine diffusion extracellular to periplasm
   Glycyl-L-glutamine [extracellular space] <=> Glycyl-L-glutamine [periplasm]

591. Glycyl-L-glutamine transport via ABC system, periplasmatic
   ATP [cytosol] + Glycyl-L-glutamine [periplasm] + Water [cytosol] => ADP [cytosol] + Glycyl-L-glutamine [cytosol] + proton [cytosol] + hydrogenphosphate [cytosol]

592. Glycyl-L-glutamate diffusion extracellular to periplasm
   Glycyl-L-glutamate [extracellular space] <=> Glycyl-L-glutamate [periplasm]

593. Glycyl-L-glutamate transport via ABC system, periplasmatic
   ATP [cytosol] + Glycyl-L-glutamate [periplasm] + Water [cytosol] => ADP [cytosol] + Glycyl-L-glutamate [cytosol] + proton [cytosol] + hydrogenphosphate [cytosol]

594. Glycylleucine diffusion extracellular to periplasm
   Glycylleucine [extracellular space] <=> Glycylleucine [periplasm]

595. Transport of Glycylleucine by the Apical Pept1 Amino Acid Transporters, periplasmatic
   Glycylleucine [periplasm] + proton [periplasm] => Glycylleucine [cytosol] + proton [cytosol]

596. Glycyl-L-methionine diffusion extracellular to periplasm
   Glycyl-L-methionine [extracellular space] <=> Glycyl-L-methionine [periplasm]

597. Glycyl-L-methionine transport via ABC system, periplasmatic
   ATP [cytosol] + Glycyl-L-methionine [periplasm] + Water [cytosol] => ADP [cytosol] + Glycyl-L-methionine [cytosol] + proton [cytosol] + hydrogenphosphate [cytosol]

598. Glycylphenylalanine diffusion extracellular to periplasm
   Glycylphenylalanine [extracellular space] <=> Glycylphenylalanine [periplasm]

599. Glycyl-L-phenylalanine transport via ABC system, periplasmatic
   ATP [cytosol] + Glycylphenylalanine [periplasm] + Water [cytosol] => ADP [cytosol] + Glycylphenylalanine [cytosol] + proton [cytosol] + hydrogenphosphate [cytosol]

600. Glycylproline diffusion extracellular to periplasm
   Glycylproline [extracellular space] <=> Glycylproline [periplasm]

601. Glycyl-L-proline transport via ABC system, periplasmatic
   ATP [cytosol] + Glycylproline [periplasm] + Water [cytosol] => ADP [cytosol] + Glycylproline [cytosol] + proton [cytosol] + hydrogenphosphate [cytosol]

602. Glycyl-L-tyrosine diffusion extracellular to periplasm
   Glycyl-L-tyrosine [extracellular space] <=> Glycyl-L-tyrosine [periplasm]

603. Glycyl-L-tyrosine transport via ABC system, periplasmatic
   ATP [cytosol] + Glycyl-L-tyrosine [periplasm] + Water [cytosol] => ADP [cytosol] + Glycyl-L-tyrosine [cytosol] + proton [cytosol] + hydrogenphosphate [cytosol]

604. Glycine diffusion extracellular to periplasm
   Glycine [extracellular space] <=> Glycine [periplasm]

605. Glycine Reversible Transport via Proton Symport, periplasmatic
   Glycine [periplasm] + proton [periplasm] <=> Glycine [cytosol] + proton [cytosol]

606. Gemfibrozil 1-O-Beta-Glucuronide diffusion extracellular to periplasm
   Gemfibrozil 1-O-Beta-Glucuronide [extracellular space] <=> Gemfibrozil 1-O-Beta-Glucuronide [periplasm]

607. Glucuronate transport in via proton symport Gemfibrozil 1-O-Beta-Glucuronide, periplasmatic
   Gemfibrozil 1-O-Beta-Glucuronide [periplasm] + proton [periplasm] => Gemfibrozil 1-O-Beta-Glucuronide [cytosol] + proton [cytosol]

608. M3 Glucuronide diffusion extracellular to periplasm
   M3 Glucuronide [extracellular space] <=> M3 Glucuronide [periplasm]

609. Glucuronate transport in via proton symport M3 Glucuronide, periplasmatic
   M3 Glucuronide [periplasm] + proton [periplasm] => M3 Glucuronide [cytosol] + proton [cytosol]

610. beta-glucuronidase reaction product export Gemfibrozil M3 (Benzoic Acid Metabolite), periplasmatic
   Gemfibrozil M3 (Benzoic Acid Metabolite) [cytosol] => Gemfibrozil M3 (Benzoic Acid Metabolite) [periplasm]

611. Gemfibrozil M3 (Benzoic Acid Metabolite) diffusion extracellular to periplasm
   Gemfibrozil M3 (Benzoic Acid Metabolite) [extracellular space] <=> Gemfibrozil M3 (Benzoic Acid Metabolite) [periplasm]

612. M2 Glucuronide diffusion extracellular to periplasm
   M2 Glucuronide [extracellular space] <=> M2 Glucuronide [periplasm]

613. Glucuronate transport in via proton symport M2 Glucuronide, periplasmatic
   M2 Glucuronide [periplasm] + proton [periplasm] => M2 Glucuronide [cytosol] + proton [cytosol]

614. beta-glucuronidase reaction product export Gemfibrozil M2 (Benzyl Alcohol Metabolite), periplasmatic
   Gemfibrozil M2 (Benzyl Alcohol Metabolite) [cytosol] => Gemfibrozil M2 (Benzyl Alcohol Metabolite) [periplasm]

615. Gemfibrozil M2 (Benzyl Alcohol Metabolite) diffusion extracellular to periplasm
   Gemfibrozil M2 (Benzyl Alcohol Metabolite) [extracellular space] <=> Gemfibrozil M2 (Benzyl Alcohol Metabolite) [periplasm]

616. M1 Glucuronide diffusion extracellular to periplasm
   M1 Glucuronide [extracellular space] <=> M1 Glucuronide [periplasm]

617. Glucuronate transport in via proton symport M1 Glucuronide, periplasmatic
   M1 Glucuronide [periplasm] + proton [periplasm] => M1 Glucuronide [cytosol] + proton [cytosol]

618. beta-glucuronidase reaction product export Gemfibrozil M1 (4-Ring Hydroxylated Metabolite), periplasmatic
   Gemfibrozil M1 (4-Ring Hydroxylated Metabolite) [cytosol] => Gemfibrozil M1 (4-Ring Hydroxylated Metabolite) [periplasm]

619. Gemfibrozil M1 (4-Ring Hydroxylated Metabolite) diffusion extracellular to periplasm
   Gemfibrozil M1 (4-Ring Hydroxylated Metabolite) [extracellular space] <=> Gemfibrozil M1 (4-Ring Hydroxylated Metabolite) [periplasm]

620. beta-glucuronidase reaction product export Gemfibrozil, periplasmatic
   Gemfibrozil [cytosol] => Gemfibrozil [periplasm]

621. Gemfibrozil diffusion extracellular to periplasm
   Gemfibrozil [extracellular space] <=> Gemfibrozil [periplasm]

622. Guanosine diffusion extracellular to periplasm
   Guanosine [extracellular space] <=> Guanosine [periplasm]

623. Guanosine Transport in via Proton Symport Reversible, periplasmatic
   Guanosine [periplasm] + proton [periplasm] <=> Guanosine [cytosol] + proton [cytosol]

624. glucuronide-thiomethyl-acetaminophen conjugate diffusion extracellular to periplasm
   glucuronide-thiomethyl-acetaminophen conjugate [extracellular space] <=> glucuronide-thiomethyl-acetaminophen conjugate [periplasm]

625. Glucuronate transport in via proton symport glucuronide-thiomethyl-acetaminophen conjugate, periplasmatic
   glucuronide-thiomethyl-acetaminophen conjugate [periplasm] + proton [periplasm] => glucuronide-thiomethyl-acetaminophen conjugate [cytosol] + proton [cytosol]

626. Water diffusion extracellular to periplasm
   Water [extracellular space] <=> Water [periplasm]

627. H2O Transport via Diffusion, periplasmatic
   Water [periplasm] <=> Water [cytosol]

628. hydrogen transport, periplasmatic
   Hydrogen [cytosol] <=> Hydrogen [periplasm]

629. Hydrogen diffusion extracellular to periplasm
   Hydrogen [extracellular space] <=> Hydrogen [periplasm]

630. Hexadecanoate (n-C16:0) diffusion extracellular to periplasm
   Hexadecanoate (n-C16:0) [extracellular space] <=> Hexadecanoate (n-C16:0) [periplasm]

631. Hexadecanoate transport via proton symport, periplasmatic
   proton [periplasm] + Hexadecanoate (n-C16:0) [periplasm] => proton [cytosol] + Hexadecanoate (n-C16:0) [cytosol]

632. hexanesulfonate diffusion extracellular to periplasm
   hexanesulfonate [extracellular space] <=> hexanesulfonate [periplasm]

633. hexanesulfonate transport via ABC system, periplasmatic
   ATP [cytosol] + Water [cytosol] + hexanesulfonate [periplasm] => ADP [cytosol] + proton [cytosol] + hexanesulfonate [cytosol] + hydrogenphosphate [cytosol]

634. Mercury (Hg+2) ABC transporter, periplasmatic
   ATP [cytosol] + Water [cytosol] + Hg2+ [cytosol] => ADP [cytosol] + proton [cytosol] + Hg2+ [periplasm] + hydrogenphosphate [cytosol]

635. Hg2+ diffusion extracellular to periplasm
   Hg2+ [extracellular space] <=> Hg2+ [periplasm]

636. L-histidine diffusion extracellular to periplasm
   L-histidine [extracellular space] <=> L-histidine [periplasm]

637. Transport of L-Histidine by Y+ Transporter, periplasmatic
   L-histidine [cytosol] <=> L-histidine [periplasm]

638. L-histidine transport via ABC system, periplasmatic, EC 3.6.3.21
   ATP [cytosol] + Water [cytosol] + L-histidine [periplasm] => ADP [cytosol] + proton [cytosol] + L-histidine [cytosol] + hydrogenphosphate [cytosol]

639. L histidine transport in via proton symport, periplasmatic
   proton [periplasm] + L-histidine [periplasm] => proton [cytosol] + L-histidine [cytosol]

640. Hesperetin 3,7-Diglucuronide diffusion extracellular to periplasm
   Hesperetin 3,7-Diglucuronide [extracellular space] <=> Hesperetin 3,7-Diglucuronide [periplasm]

641. Glucuronate transport in via proton symport Hesperetin 3 7-Diglucuronide, periplasmatic
   proton [periplasm] + Hesperetin 3,7-Diglucuronide [periplasm] => proton [cytosol] + Hesperetin 3,7-Diglucuronide [cytosol]

642. Hesperetin 3-O-Glucuronide 7-Sulfate diffusion extracellular to periplasm
   Hesperetin 3-O-Glucuronide 7-Sulfate [extracellular space] <=> Hesperetin 3-O-Glucuronide 7-Sulfate [periplasm]

643. Glucuronate transport in via proton symport Hesperetin 3-O-Glucuronide 7-Sulfate, periplasmatic
   proton [periplasm] + Hesperetin 3-O-Glucuronide 7-Sulfate [periplasm] => proton [cytosol] + Hesperetin 3-O-Glucuronide 7-Sulfate [cytosol]

644. Hesperetin 3-O-Glucuronide (Aglycone Of Hesperidin) diffusion extracellular to periplasm
   Hesperetin 3-O-Glucuronide (Aglycone Of Hesperidin) [extracellular space] <=> Hesperetin 3-O-Glucuronide (Aglycone Of Hesperidin) [periplasm]

645. Glucuronate transport in via proton symport Hesperetin 3-O-Glucuronide (Aglycone Of Hesperidin), periplasmatic
   proton [periplasm] + Hesperetin 3-O-Glucuronide (Aglycone Of Hesperidin) [periplasm] => proton [cytosol] + Hesperetin 3-O-Glucuronide (Aglycone Of Hesperidin) [cytosol]

646. beta-glucuronidase reaction product export Hesperetin 3-O-Glucuronide (Aglycone Of Hesperidin), periplasmatic
   Hesperetin 3-O-Glucuronide (Aglycone Of Hesperidin) [cytosol] => Hesperetin 3-O-Glucuronide (Aglycone Of Hesperidin) [periplasm]

647. beta-glucuronidase reaction product export Hesperetin 3-O-Sulfate, periplasmatic
   Hesperetin 3-O-Sulfate [cytosol] => Hesperetin 3-O-Sulfate [periplasm]

648. Hesperetin 3-O-Sulfate diffusion extracellular to periplasm
   Hesperetin 3-O-Sulfate [extracellular space] <=> Hesperetin 3-O-Sulfate [periplasm]

649. Hesperetin 7-O-Glucuronide 3-Sulfate diffusion extracellular to periplasm
   Hesperetin 7-O-Glucuronide 3-Sulfate [extracellular space] <=> Hesperetin 7-O-Glucuronide 3-Sulfate [periplasm]

650. Glucuronate transport in via proton symport Hesperetin 7-O-Glucuronide 3-Sulfate, periplasmatic
   proton [periplasm] + Hesperetin 7-O-Glucuronide 3-Sulfate [periplasm] => proton [cytosol] + Hesperetin 7-O-Glucuronide 3-Sulfate [cytosol]

651. Hesperetin 7-O-Glucuronide (Aglycone Of Hesperidin) diffusion extracellular to periplasm
   Hesperetin 7-O-Glucuronide (Aglycone Of Hesperidin) [extracellular space] <=> Hesperetin 7-O-Glucuronide (Aglycone Of Hesperidin) [periplasm]

652. Glucuronate transport in via proton symport Hesperetin 7-O-Glucuronide (Aglycone Of Hesperidin), periplasmatic
   proton [periplasm] + Hesperetin 7-O-Glucuronide (Aglycone Of Hesperidin) [periplasm] => proton [cytosol] + Hesperetin 7-O-Glucuronide (Aglycone Of Hesperidin) [cytosol]

653. beta-glucuronidase reaction product export Hesperetin 7-O-Glucuronide (Aglycone Of Hesperidin), periplasmatic
   Hesperetin 7-O-Glucuronide (Aglycone Of Hesperidin) [cytosol] => Hesperetin 7-O-Glucuronide (Aglycone Of Hesperidin) [periplasm]

654. beta-glucuronidase reaction product export Hesperetin 7-O-Sulfate, periplasmatic
   Hesperetin 7-O-Sulfate [cytosol] => Hesperetin 7-O-Sulfate [periplasm]

655. Hesperetin 7-O-Sulfate diffusion extracellular to periplasm
   Hesperetin 7-O-Sulfate [extracellular space] <=> Hesperetin 7-O-Sulfate [periplasm]

656. beta-glucuronidase reaction product export Hesperetin, periplasmatic
   Hesperetin [cytosol] => Hesperetin [periplasm]

657. Hesperetin diffusion extracellular to periplasm
   Hesperetin [extracellular space] <=> Hesperetin [periplasm]

658. Hypoxanthine diffusion extracellular to periplasm
   Hypoxanthine [extracellular space] <=> Hypoxanthine [periplasm]

659. Hypoxanthine transport irreversible, periplasmatic
   Hypoxanthine [periplasm] => Hypoxanthine [cytosol]

660. proton diffusion extracellular to periplasm
   proton [extracellular space] <=> proton [periplasm]

661. ibuprofen acyl glucuronide diffusion extracellular to periplasm
   ibuprofen acyl glucuronide [extracellular space] <=> ibuprofen acyl glucuronide [periplasm]

662. Glucuronate transport in via proton symport ibuprofen acyl glucuronide, periplasmatic
   proton [periplasm] + ibuprofen acyl glucuronide [periplasm] => proton [cytosol] + ibuprofen acyl glucuronide [cytosol]

663. beta-glucuronidase reaction product export ibuprofen-S, periplasmatic
   ibuprofen-S [cytosol] => ibuprofen-S [periplasm]

664. ibuprofen-S diffusion extracellular to periplasm
   ibuprofen-S [extracellular space] <=> ibuprofen-S [periplasm]

665. L-Idonate diffusion extracellular to periplasm
   L-Idonate [extracellular space] <=> L-Idonate [periplasm]

666. L-idonate transport via proton symport, reversible, periplasmatic, EC 3.6.3
   proton [periplasm] + L-Idonate [periplasm] <=> proton [cytosol] + L-Idonate [cytosol]

667. L-isoleucine diffusion extracellular to periplasm
   L-isoleucine [extracellular space] <=> L-isoleucine [periplasm]

668. L-isoleucine transport via ABC system, periplasmatic
   ATP [cytosol] + Water [cytosol] + L-isoleucine [periplasm] => ADP [cytosol] + proton [cytosol] + L-isoleucine [cytosol] + hydrogenphosphate [cytosol]

669. L-isoleucine reversible transport via proton symport, periplasmatic
   proton [periplasm] + L-isoleucine [periplasm] <=> proton [cytosol] + L-isoleucine [cytosol]

670. Transport of L-Isoleucine  via Sodium Symport, periplasmatic
   L-isoleucine [periplasm] + Sodium [periplasm] => L-isoleucine [cytosol] + Sodium [cytosol]

671. Indomethacin Glucuronide diffusion extracellular to periplasm
   Indomethacin Glucuronide [extracellular space] <=> Indomethacin Glucuronide [periplasm]

672. Glucuronate transport in via proton symport Indomethacin Glucuronide, periplasmatic
   proton [periplasm] + Indomethacin Glucuronide [periplasm] => proton [cytosol] + Indomethacin Glucuronide [cytosol]

673. beta-glucuronidase reaction product export Indomethacin, periplasmatic
   Indomethacin [cytosol] => Indomethacin [periplasm]

674. Indomethacin diffusion extracellular to periplasm
   Indomethacin [extracellular space] <=> Indomethacin [periplasm]

675. indole-3-acetate diffusion extracellular to periplasm
   indole-3-acetate [extracellular space] <=> indole-3-acetate [periplasm]

676. Indole-3-acetate transport in via proton symport reversible, periplasmatic
   proton [periplasm] + indole-3-acetate [periplasm] <=> proton [cytosol] + indole-3-acetate [cytosol]

677. Indole diffusion extracellular to periplasm
   Indole [extracellular space] <=> Indole [periplasm]

678. Indole transport via proton symport, reversible, periplasmatic
   proton [periplasm] + Indole [periplasm] <=> proton [cytosol] + Indole [cytosol]

679. Inosine diffusion extracellular to periplasm
   Inosine [extracellular space] <=> Inosine [periplasm]

680. Inosine Transport in via Proton Symport, Reversible, periplasmatic
   proton [periplasm] + Inosine [periplasm] <=> proton [cytosol] + Inosine [cytosol]

681. Indanyl Glucuronide M1 diffusion extracellular to periplasm
   Indanyl Glucuronide M1 [extracellular space] <=> Indanyl Glucuronide M1 [periplasm]

682. Glucuronate transport in via proton symport Indanyl Glucuronide M1, periplasmatic
   proton [periplasm] + Indanyl Glucuronide M1 [periplasm] => proton [cytosol] + Indanyl Glucuronide M1 [cytosol]

683. beta-glucuronidase reaction product export Indinavir, periplasmatic
   Indinavir [cytosol] => Indinavir [periplasm]

684. Indinavir diffusion extracellular to periplasm
   Indinavir [extracellular space] <=> Indinavir [periplasm]

685. Isethionic acid diffusion extracellular to periplasm
   Isethionic acid [extracellular space] <=> Isethionic acid [periplasm]

686. isethionate transport via ABC system, periplasmatic
   ATP [cytosol] + Water [cytosol] + Isethionic acid [periplasm] => ADP [cytosol] + proton [cytosol] + Isethionic acid [cytosol] + hydrogenphosphate [cytosol]

687. Isoniazid diffusion extracellular to periplasm
   Isoniazid [extracellular space] <=> Isoniazid [periplasm]

688. Isoniazid permease, periplasmatic
   Isoniazid [periplasm] <=> Isoniazid [cytosol]

689. Isosorbide 5-Mononitrate 2-Beta-D-Glucuronide diffusion extracellular to periplasm
   Isosorbide 5-Mononitrate 2-Beta-D-Glucuronide [extracellular space] <=> Isosorbide 5-Mononitrate 2-Beta-D-Glucuronide [periplasm]

690. Glucuronate transport in via proton symport Isosorbide 5-Mononitrate 2-Beta-D-Glucuronide, periplasmatic
   proton [periplasm] + Isosorbide 5-Mononitrate 2-Beta-D-Glucuronide [periplasm] => proton [cytosol] + Isosorbide 5-Mononitrate 2-Beta-D-Glucuronide [cytosol]

691. beta-glucuronidase reaction product export Isosorbide 5-Mononitrate, periplasmatic
   Isosorbide 5-Mononitrate [cytosol] => Isosorbide 5-Mononitrate [periplasm]

692. Isosorbide 5-Mononitrate  diffusion extracellular to periplasm
   Isosorbide 5-Mononitrate [extracellular space] <=> Isosorbide 5-Mononitrate [periplasm]

693. Ketoprofen Glucuronide diffusion extracellular to periplasm
   Ketoprofen Glucuronide [extracellular space] <=> Ketoprofen Glucuronide [periplasm]

694. Glucuronate transport in via proton symport Ketoprofen Glucuronide, periplasmatic
   proton [periplasm] + Ketoprofen Glucuronide [periplasm] => proton [cytosol] + Ketoprofen Glucuronide [cytosol]

695. beta-glucuronidase reaction product export Ketoprofen (2-(3-Benzoylphenyl)Propionic Acid), periplasmatic
   Ketoprofen (2-(3-Benzoylphenyl)Propionic Acid) [cytosol] => Ketoprofen (2-(3-Benzoylphenyl)Propionic Acid) [periplasm]

696. Ketoprofen (2-(3-Benzoylphenyl)Propionic Acid) diffusion extracellular to periplasm
   Ketoprofen (2-(3-Benzoylphenyl)Propionic Acid) [extracellular space] <=> Ketoprofen (2-(3-Benzoylphenyl)Propionic Acid) [periplasm]

697. potassium diffusion extracellular to periplasm
   potassium [extracellular space] <=> potassium [periplasm]

698. potassium transport via uniport reversible (facilitated diffusion), periplasmatic
   potassium [periplasm] <=> potassium [cytosol]

699. potassium proton antiporter irreversible, periplasmatic
   proton [periplasm] + potassium [cytosol] => proton [cytosol] + potassium [periplasm]

700. Lactulose diffusion extracellular to periplasm
   Lactulose [extracellular space] <=> Lactulose [periplasm]

701. Lactulose transport via proton symport, periplasmatic
   proton [periplasm] + Lactulose [periplasm] <=> proton [cytosol] + Lactulose [cytosol]

702. D-lactate diffusion extracellular to periplasm
   D-lactate [extracellular space] <=> D-lactate [periplasm]

703. D-Lactate Transport via Proton Symport, periplasmatic
   proton [periplasm] + D-lactate [periplasm] <=> proton [cytosol] + D-lactate [cytosol]

704. L-lactate diffusion extracellular to periplasm
   L-lactate [extracellular space] <=> L-lactate [periplasm]

705. L-Lactate Reversible Transport via Proton Symport, periplasmatic
   proton [periplasm] + L-lactate [periplasm] <=> proton [cytosol] + L-lactate [cytosol]

706. Lactose diffusion extracellular to periplasm
   Lactose [extracellular space] <=> Lactose [periplasm]

707. lactose transport via ABC system (import), periplasmatic
   ATP [cytosol] + Water [cytosol] + Lactose [periplasm] => ADP [cytosol] + proton [cytosol] + Lactose [cytosol] + hydrogenphosphate [cytosol]

708. Lactose transport via proton symport, periplasmatic
   proton [periplasm] + Lactose [periplasm] <=> proton [cytosol] + Lactose [cytosol]

709. L-cysteate(1-) diffusion extracellular to periplasm
   L-cysteate(1-) [extracellular space] <=> L-cysteate(1-) [periplasm]

710. L-cysteate transport via ABC system, periplasmatic
   L-cysteate(1-) [periplasm] + ATP [cytosol] + Water [cytosol] => L-cysteate(1-) [cytosol] + ADP [cytosol] + proton [cytosol] + hydrogenphosphate [cytosol]

711. L-leucine diffusion extracellular to periplasm
   L-leucine [extracellular space] <=> L-leucine [periplasm]

712. L-leucine transport via ABC system, periplasmatic
   ATP [cytosol] + Water [cytosol] + L-leucine [periplasm] => ADP [cytosol] + proton [cytosol] + L-leucine [cytosol] + hydrogenphosphate [cytosol]

713. L-leucine reversible transport via proton symport, periplasmatic
   proton [periplasm] + L-leucine [periplasm] <=> proton [cytosol] + L-leucine [cytosol]

714. Transport of L-Leucine via Sodium Symport, periplasmatic
   L-leucine [periplasm] + Sodium [periplasm] => L-leucine [cytosol] + Sodium [cytosol]

715. beta-glucuronidase reaction product export Losartan-E3174/ losartan-M6, periplasmatic
   Losartan-E3174/ losartan-M6 [cytosol] => Losartan-E3174/ losartan-M6 [periplasm]

716. Losartan-E3174/ losartan-M6 diffusion extracellular to periplasm
   Losartan-E3174/ losartan-M6 [extracellular space] <=> Losartan-E3174/ losartan-M6 [periplasm]

717. Losartan-N1-glucuronide diffusion extracellular to periplasm
   Losartan-N1-glucuronide [extracellular space] <=> Losartan-N1-glucuronide [periplasm]

718. Glucuronate transport in via proton symport Losartan-N1-glucuronide, periplasmatic
   proton [periplasm] + Losartan-N1-glucuronide [periplasm] => proton [cytosol] + Losartan-N1-glucuronide [cytosol]

719. Losartan-M4 (glucuronide derivative) diffusion extracellular to periplasm
   Losartan-M4 (glucuronide derivative) [extracellular space] <=> Losartan-M4 (glucuronide derivative) [periplasm]

720. Glucuronate transport in via proton symport Losartan-M4 (glucuronide derivative), periplasmatic
   proton [periplasm] + Losartan-M4 (glucuronide derivative) [periplasm] => proton [cytosol] + Losartan-M4 (glucuronide derivative) [cytosol]

721. Losartan-N2-glucuronide / Losartan-M7 diffusion extracellular to periplasm
   Losartan-N2-glucuronide / Losartan-M7 [extracellular space] <=> Losartan-N2-glucuronide / Losartan-M7 [periplasm]

722. Glucuronate transport in via proton symport Losartan-N2-glucuronide / Losartan-M7, periplasmatic
   proton [periplasm] + Losartan-N2-glucuronide / Losartan-M7 [periplasm] => proton [cytosol] + Losartan-N2-glucuronide / Losartan-M7 [cytosol]

723. beta-glucuronidase reaction product export Losartan, periplasmatic
   Losartan [cytosol] => Losartan [periplasm]

724. Losartan diffusion extracellular to periplasm
   Losartan [extracellular space] <=> Losartan [periplasm]

725. Glycodeoxycholic Acid diffusion extracellular to periplasm
   Glycodeoxycholic Acid [extracellular space] <=> Glycodeoxycholic Acid [periplasm]

726. Maltohexaose diffusion extracellular to periplasm
   Maltohexaose [extracellular space] <=> Maltohexaose [periplasm]

727. maltohexaose transport via ABC system, periplasmatic
   ATP [cytosol] + Water [cytosol] + Maltohexaose [periplasm] => ADP [cytosol] + proton [cytosol] + Maltohexaose [cytosol] + hydrogenphosphate [cytosol]

728. maltotriose diffusion extracellular to periplasm
   maltotriose [extracellular space] <=> maltotriose [periplasm]

729. Maltotriose transport via ABC system, periplasmatic, EC 3.6.3
   ATP [cytosol] + Water [cytosol] + maltotriose [periplasm] => ADP [cytosol] + proton [cytosol] + maltotriose [cytosol] + hydrogenphosphate [cytosol]

730. Maltose diffusion extracellular to periplasm
   Maltose [extracellular space] <=> Maltose [periplasm]

731. maltose transport via ABC system, periplasmatic, EC 3.6.3.19
   ATP [cytosol] + Water [cytosol] + Maltose [periplasm] => ADP [cytosol] + proton [cytosol] + Maltose [cytosol] + hydrogenphosphate [cytosol]

732. maltose transport via PEP:Pyr PTS, periplasmatic
   Maltose [periplasm] + Phosphoenolpyruvate [cytosol] => Maltose 6-phosphate [cytosol] + Pyruvate [cytosol]

733. (S)-malate(2-) diffusion extracellular to periplasm
   L-malate [extracellular space] <=> L-malate [periplasm]

734. Malate transport via proton symport (2 H), periplasmatic
   2 proton [periplasm] + L-malate [periplasm] => 2 proton [cytosol] + L-malate [cytosol]

735. L-malate reversible transport via proton symport, periplasmatic
   proton [periplasm] + L-malate [periplasm] <=> proton [cytosol] + L-malate [cytosol]

736. D-Mannose 6-phosphate diffusion extracellular to periplasm
   D-Mannose 6-phosphate [extracellular space] <=> D-Mannose 6-phosphate [periplasm]

737. Mannose-6-phosphate transport via phosphate antiport, periplasmatic
   D-Mannose 6-phosphate [periplasm] + 2 hydrogenphosphate [cytosol] => D-Mannose 6-phosphate [cytosol] + 2 hydrogenphosphate [periplasm]

738. mannotriose (beta-1,4) diffusion extracellular to periplasm
   mannotriose (beta-1,4) [extracellular space] <=> mannotriose (beta-1,4) [periplasm]

739. mannotriose transport via ABC transporter, periplasmatic
   ATP [cytosol] + Water [cytosol] + mannotriose (beta-1,4) [periplasm] => ADP [cytosol] + proton [cytosol] + mannotriose (beta-1,4) [cytosol] + hydrogenphosphate [cytosol]

740. D-Mannose diffusion extracellular to periplasm
   D-Mannose [extracellular space] <=> D-Mannose [periplasm]

741. mannose transport via ABC transporter, periplasmatic
   ATP [cytosol] + Water [cytosol] + D-Mannose [periplasm] => ADP [cytosol] + proton [cytosol] + D-Mannose [cytosol] + hydrogenphosphate [cytosol]

742. D-mannose transport via PEP:Pyr PTS, periplasmatic
   D-Mannose [periplasm] + Phosphoenolpyruvate [cytosol] => D-Mannose 6-phosphate [cytosol] + Pyruvate [cytosol]

743. Midazolam-Glucuronide diffusion extracellular to periplasm
   Midazolam-Glucuronide [extracellular space] <=> Midazolam-Glucuronide [periplasm]

744. Glucuronate transport in via proton symport Midazolam-glucuronide, periplasmatic
   proton [periplasm] + Midazolam-Glucuronide [periplasm] => proton [cytosol] + Midazolam-Glucuronide [cytosol]

745. Midazolam Glucuronide diffusion extracellular to periplasm
   Midazolam Glucuronide [extracellular space] <=> Midazolam Glucuronide [periplasm]

746. Glucuronate transport in via proton symport Midazolam Glucuronide, periplasmatic
   proton [periplasm] + Midazolam Glucuronide [periplasm] => proton [cytosol] + Midazolam Glucuronide [cytosol]

747. beta-glucuronidase reaction product export Midazolam, periplasmatic
   Midazolam [cytosol] => Midazolam [periplasm]

748. Midazolam diffusion extracellular to periplasm
   Midazolam [extracellular space] <=> Midazolam [periplasm]

749. Melibiose diffusion extracellular to periplasm
   Melibiose [extracellular space] <=> Melibiose [periplasm]

750. Melibiose transport in via symport, reversible, periplasmatic
   proton [periplasm] + Melibiose [periplasm] <=> proton [cytosol] + Melibiose [cytosol]

751. methanol diffusion extracellular to periplasm
   methanol [extracellular space] <=> methanol [periplasm]

752. Methanol Diffusion, periplasmatic
   methanol [periplasm] <=> methanol [cytosol]

753. L-methionyl-L-alanine diffusion extracellular to periplasm
   L-methionyl-L-alanine [extracellular space] <=> L-methionyl-L-alanine [periplasm]

754. L-methionyl-L-alanine transport via ABC system, periplasmatic
   ATP [cytosol] + Water [cytosol] + L-methionyl-L-alanine [periplasm] => ADP [cytosol] + proton [cytosol] + L-methionyl-L-alanine [cytosol] + hydrogenphosphate [cytosol]

755. L-methionine-R-sulfoxide diffusion extracellular to periplasm
   L-methionine-R-sulfoxide [extracellular space] <=> L-methionine-R-sulfoxide [periplasm]

756. L-methionine R-oxide transport via ABC system, periplasmatic
   ATP [cytosol] + Water [cytosol] + L-methionine-R-sulfoxide [periplasm] => ADP [cytosol] + proton [cytosol] + L-methionine-R-sulfoxide [cytosol] + hydrogenphosphate [cytosol]

757. L-Methionine Sulfoxide diffusion extracellular to periplasm
   L-Methionine Sulfoxide [extracellular space] <=> L-Methionine Sulfoxide [periplasm]

758. L-methionine S-oxide transport via ABC system, periplasmatic
   ATP [cytosol] + Water [cytosol] + L-Methionine Sulfoxide [periplasm] => ADP [cytosol] + proton [cytosol] + L-Methionine Sulfoxide [cytosol] + hydrogenphosphate [cytosol]

759. D-Methionine diffusion extracellular to periplasm
   D-Methionine [extracellular space] <=> D-Methionine [periplasm]

760. D-methionine transport via ABC system, periplasmatic
   ATP [cytosol] + Water [cytosol] + D-Methionine [periplasm] => ADP [cytosol] + proton [cytosol] + D-Methionine [cytosol] + hydrogenphosphate [cytosol]

761. L-methionine diffusion extracellular to periplasm
   L-methionine [extracellular space] <=> L-methionine [periplasm]

762. magnesium diffusion extracellular to periplasm
   magnesium [extracellular space] <=> magnesium [periplasm]

763. magnesium transport via ABC system, periplasmatic
   ATP [cytosol] + Water [cytosol] + magnesium [periplasm] => ADP [cytosol] + proton [cytosol] + magnesium [cytosol] + hydrogenphosphate [cytosol]

764. magnesium transport in/out via permease (no H+), periplasmatic
   magnesium [cytosol] <=> magnesium [periplasm]

765. Misonidazole Glucuronide diffusion extracellular to periplasm
   Misonidazole Glucuronide [extracellular space] <=> Misonidazole Glucuronide [periplasm]

766. Glucuronate transport in via proton symport Misonidazole Glucuronide, periplasmatic
   proton [periplasm] + Misonidazole Glucuronide [periplasm] => proton [cytosol] + Misonidazole Glucuronide [cytosol]

767. beta-glucuronidase reaction product export Misonidazole, periplasmatic
   Misonidazole [cytosol] => Misonidazole [periplasm]

768. Misonidazole diffusion extracellular to periplasm
   Misonidazole [extracellular space] <=> Misonidazole [periplasm]

769. Menaquinone Secretion/ Uptake (Menaquinone 8), periplasmatic
   Menaquinone 8 [cytosol] <=> Menaquinone 8 [periplasm]

770. Menaquinone 8 diffusion extracellular to periplasm
   Menaquinone 8 [extracellular space] <=> Menaquinone 8 [periplasm]

771. Mn2+ diffusion extracellular to periplasm
   Mn2+ [extracellular space] <=> Mn2+ [periplasm]

772. manganese transport via ABC system, periplasmatic
   ATP [cytosol] + Water [cytosol] + Mn2+ [periplasm] => ADP [cytosol] + proton [cytosol] + Mn2+ [cytosol] + hydrogenphosphate [cytosol]

773. manganese transport in via proton symport, periplasmatic
   proton [periplasm] + Mn2+ [periplasm] => proton [cytosol] + Mn2+ [cytosol]

Subsystem: Transport, periplasmatic